A KEGG organism pathway
Organism: Marinobacter sp. BSs20148 (Prokaryotes > Bacteria > other Gammaproteobacteria > Marinobacter)
Genes are placed on KEGG's reference pathway by orthology. The organism may not use every step.

Reactions:
* Formamide => Ammonia. Formamide + H2O <=> Formate + Ammonia (R00524, EC 3.5.1.49). Catalysed by formamidase: fmdA (MRBBS_1191).
* alpha-Aminopropiononitrile => Alanine. alpha-Aminopropiononitrile + 2 H2O <=> Alanine + Ammonia (R03542, EC 3.5.5.1). Catalysed by nitrilase: MRBBS_2036.
* gamma-Amino-gamma-cyanobutanoate => Glutamate. gamma-Amino-gamma-cyanobutanoate + 2 H2O <=> Glutamate + Ammonia (R01887, EC 3.5.5.1). Catalysed by nitrilase: MRBBS_2036.
* L-Asparagine => L-Aspartate. L-Asparagine + H2O <=> L-Aspartate + Ammonia (R00485, EC 3.5.1.1). Catalysed by L-asparaginase: ansA (MRBBS_0844).
* 3-Cyano-L-alanine => gamma-Glutamyl-beta-cyanoalanine. 3-Cyano-L-alanine + L-Glutamate <=> gamma-Glutamyl-beta-cyanoalanine + H2O (R03970, EC 2.3.2.2). Catalysed by gamma-glutamyltranspeptidase / glutathione hydrolase: ggt (MRBBS_1517).
* 3-Aminopropiononitrile => gamma-Glutamyl-beta-aminopropiononitrile. 3-Aminopropiononitrile + L-Glutamate <=> gamma-Glutamyl-beta-aminopropiononitrile + H2O (R03971, EC 2.3.2.2). Catalysed by gamma-glutamyltranspeptidase / glutathione hydrolase: ggt.
* Glycine <=> L-Serine. 5,10-Methylenetetrahydrofolate + Glycine + H2O <=> Tetrahydrofolate + L-Serine (R00945, EC 2.1.2.1). Catalysed by glycine hydroxymethyltransferase: glyA (MRBBS_0706).

Name of this pathway: Cyanoamino acid metabolism - Marinobacter sp. BSs20148
KEGG pathway mbs00460
Class: Metabolism > Metabolism of other amino acids
